One subsystem of SRR9220042.asm1 (Gibbons-Lab/2021_microbiome_course_data), a genome-scale metabolic model of an organism or community that the file does not name: 6 reactions and 4 genes.
The model file names no subsystems; reactions are grouped by the subsystem or pathway that their identifiers have in BiGG, VMH, KEGG or MetaCyc, so a group may be only a fragment of its pathway.

- 2-C-methyl-D-erythritol 2,4-cyclodiphosphate + 2 Reduced ferredoxin => 2 Oxidized ferredoxin + H2O + Hmbpp c in the cytosol. HMEDS, encoded by k141_135_62.
- 2 H+ + Hmbpp c + NADH => H2O + Isopentenyl diphosphate + NAD+ in the cytosol. HMEDR, encoded by k141_189_23.
- Farnesyl diphosphate + 7 Isopentenyl diphosphate => All trans Decaprenyl diphosphate + 7 Diphosphate in the cytosol. Decaprenyl synthase (EC 2.5.1.91), encoded by k141_31_39 or k141_43_36.
- All trans Decaprenyl diphosphate + Isopentenyl diphosphate + H+ => Diphosphate + Undecaprenyl diphosphate in the cytosol. Undecaprenyl-diphosphate synthase, encoded by k141_31_39.
- Geranylgeranyl diphosphate + 7 Isopentenyl diphosphate + H+ => 7 Diphosphate + Undecaprenyl diphosphate in the cytosol. IPDPUDCT, encoded by k141_31_39.
- 2-C-methyl-D-erythritol 2,4-cyclodiphosphate + H+ => 1-hydroxy-2-methyl-2-(E)-butenyl 4-diphosphate + H2O in the cytosol. 2C-methyl-D-erythritol 2,4 cyclodiphosphate dehydratase, encoded by k141_135_62.

Subsystem: Polyprenyl Metabolism